Sulfur cycle - Malaciobacter halophilus
KEGG pathway ahs01320
Organism: Malaciobacter halophilus (Prokaryotes > Bacteria > Campylobacterota > Malaciobacter)
Projected from a reference pathway through KEGG orthologs, so not all of it need apply to this organism.
Class: Pathway map

Sulfur is one of the six most common chemical elements CHNOPS that constitute living organisms. This map shows a biogeochemical cycle of sulfur compounds and how different microorganisms are responsible for chemical transformations under different environments including atmospheric, hydrospheric and lithospheric environments. Details of chemical reactions and responsible enzymes are shown in map00920 for Sulfur metabolism. Here chemical transformations are represented by KEGG modules, including sulfur reduction from elemental sulfur to hydrogen sulfide by sulfur-reducing bacteria and archaea, sulfide oxidation from hydrogen sulfide to elemental sulfur by sulfur-oxidizing phototrophs, sulfur oxidataion from thiosulfate to sulfate by sulfur-oxidizing chemotrophs, dissimilatory sulfate reduction by sulfate-reducing bacteria and archaea, and assimilatory sulfate reduction by both prokaryotes and eukaryotes excluding animals.

Assimilatory sulfate reduction, sulfate => H2S (module M00176, complete in this genome):
1. Sulfate => Adenylyl sulfate. ATP + Sulfate <=> Diphosphate + Adenylyl sulfate (R00529, EC 2.7.7.4). Catalysed by sulfate adenylyltransferase subunit 1: cysN1 (AHALO_0818), cysN2 (AHALO_2694); sulfate adenylyltransferase subunit 2: cysD1 (AHALO_0817), cysD2 (AHALO_2693); sulfate adenylyltransferase: AHALO_2563.
2. Adenylyl sulfate => 3'-Phosphoadenylyl sulfate. ATP + Adenylyl sulfate <=> ADP + 3'-Phosphoadenylyl sulfate (R00509, EC 2.7.1.25). Catalysed by adenylylsulfate kinase: AHALO_0819, cysC (AHALO_0820).
3. 3'-Phosphoadenylyl sulfate => Sulfite. Thioredoxin + 3'-Phosphoadenylyl sulfate <=> Thioredoxin disulfide + Sulfite + Adenosine 3',5'-bisphosphate (R02021, EC 1.8.4.8). Catalysed by phosphoadenosine phosphosulfate reductase: cysH (AHALO_2692).
4. Sulfite => Hydrogen sulfide. Hydrogen sulfide + 6 Oxidized ferredoxin + 3 H2O <=> Sulfite + 6 Reduced ferredoxin + 6 H+ (R00859, EC 1.8.7.1). Catalysed by sulfite reductase (ferredoxin): nirA (AHALO_2301), cysI (AHALO_2695).

Further reactions:
Thiosulfate => Tetrathionate. 2 Thiosulfate + 2 Ferricytochrome c <=> Tetrathionate + 2 Ferrocytochrome c (R00029, EC 1.8.2.2). Catalysed by thiosulfate dehydrogenase: AHALO_1759.
Thiosulfate => Sulfate. Thiosulfate + 5 H2O + 8 Ferricytochrome c <=> 2 Sulfate + 8 Ferrocytochrome c + 10 H+ (R10151). Catalysed by L-cysteine S-thiosulfotransferase: soxA (AHALO_0640); L-cysteine S-thiosulfotransferase: soxX (AHALO_0637); S-sulfosulfanyl-L-cysteine sulfohydrolase: soxB (AHALO_0643); sulfane dehydrogenase subunit SoxC: soxC (AHALO_0635); sulfur-oxidizing protein SoxY: soxY (AHALO_0638); sulfur-oxidizing protein SoxZ: soxZ (AHALO_0639); S-disulfanyl-L-cysteine oxidoreductase SoxD: soxD (AHALO_0636).
Hydrogen sulfide => L-Cysteine. O-Acetyl-L-serine + Hydrogen sulfide <=> L-Cysteine + Acetate (R00897, EC 2.5.1.47). Catalysed by cysteine synthase: cysK (AHALO_2690).

Modules complete in this genome:
Cysteine biosynthesis, serine => cysteine (M00021)
Assimilatory sulfate reduction, sulfate => H2S (M00176)
Sulfur oxidation, SOX system, thiosulfate => sulfate (M00595)
